SRR9275516.asm1 (Gibbons-Lab/2021_microbiome_course_data): Carbohydrates and related molecules
Organism: an organism or community that the file does not name
6 reactions and 4 genes.
The model file names no subsystems; reactions are grouped by the subsystem or pathway that their identifiers have in BiGG, VMH, KEGG or MetaCyc, so a group may be only a fragment of its pathway.

1. Alpha amylase (AAMYL_1), EC 3.2.1.1
   Starch -> Dextrin  (extracellular space)
   Genes: k141_3_1

2. Arabinose reductase (ARABRr), EC 1.1.1.2, 1.1.1.21
   L-Arabinose + H+ + NADPH <-> L Arabinitol + NADP+  (cytosol)
   Genes: k141_17_236

3. Gluconokinase (GNKr), EC 2.7.1.12
   ATP + D Gluconate <-> 6-Phospho-D-gluconate + ADP + H+  (cytosol)

4. Methyl cis aconitase (MCA)
   2-Methylcitrate <-> Methylisocitrate  (cytosol)

5. Maltodextrin glucosidase  dextrin (MLTG6)
   Dextrin + 2 H2O -> 2 D-Glucose  (cytosol)
   Genes: k141_20_52

6. Tartrate decarboxylase (TARTDC), EC 4.1.1.73
   H+ + L-tartrate -> CO2 + (R)-Glycerate  (cytosol)
   Genes: k141_9_50

Genes: k141_3_1, k141_17_236, k141_20_52, k141_9_50